One subsystem of Path2Models BMID000000141874, a genome-scale metabolic model of Sphaerobacter thermophilus (strain DSM 20745 / S 6022): 2 reactions and 3 genes.
The model assigns no subsystems; reactions are grouped by the KEGG pathway of their KEGG reaction, so a group may be only a fragment of its pathway. Arrows are two-way because the pipeline did not curate directions.

- AMP + a [lipoyl-carrier protein] N6-lipoyl-L-lysine <=> lipoyl-AMP(1-) + apoprotein in the intracellular. R07771 (EC 2.7.7.63), encoded by Sthe_1101 or Sthe_3492.
- H(+) + lipoate + ATP <=> diphosphate(3-) + lipoyl-AMP(1-) in the intracellular. ATP:lipoate adenylyltransferase (EC 2.7.7.63), encoded by Sthe_1101 or Sthe_3492 or MetaCyc_GHJN_3553_MONOMER.

Subsystem: Lipoic acid metabolism